dTDP-4-O-demethyl-beta-L-noviose biosynthesis in an organism or community that the file does not name
Subsystem of Fischerella-sp-NIES-3754 (paromita98/RECONSTRUCTION-OF-GENOME-SCALE-METABOLIC-MODEL), a genome-scale metabolic model of an organism or community that the file does not name. It holds 3 reactions and 2 genes.

1. dTTP:alpha-D-glucose-1-phosphate thymidylyltransferase, EC 2.7.7.24
   Glucose-1-phosphate + TTP ⇌ PPi + dTDPglucose  (cytosol)
   Genes: NZ_AP017305_1_1223076_1222219
   KEGG R02328; MetaNetX MNXR99846

2. dTDPglucose 4,6-hydro-lyase, EC 4.2.1.46
   dTDPglucose → H2O + dTDP-4-oxo-6-deoxy-D-glucose  (cytosol)
   Genes: NZ_AP017305_1_3306461_3307489
   KEGG R06513; MetaNetX MNXR104761

3. dTDP-4-dehydro-6-deoxy-D-glucose 3,5-epimerase, EC 5.1.3.13
   dTDP-4-oxo-6-deoxy-D-glucose ⇌ dTDP-4-oxo-L-rhamnose  (cytosol)
   KEGG R06514; MetaNetX MNXR104759

Genes: NZ_AP017305_1_1223076_1222219, NZ_AP017305_1_3306461_3307489